One subsystem of KBase model GCF_000025605.1, a genome-scale metabolic model of Thermocrinis albus DSM 14484: 18 reactions and 9 genes.
The model file names no subsystems; reactions are grouped by the subsystem or pathway that their identifiers have in BiGG, VMH, KEGG or MetaCyc, so a group may be only a fragment of its pathway.

reaction | equation | compartment | EC | gene rule | PMID
phosphoenolpyruvate:D-arabinose-5-phosphate C-(1-carboxyvinyl)transferase (phosphate-hydrolysing, 2-carboxy-2-oxoethyl-forming) | H2O + Phosphoenolpyruvate + D-Arabinose5-phosphate -> Phosphate + 3-Deoxy-D-manno-octulosonate8-phosphate | cytosol | 2.5.1.55, 4.1.2.16 | THAL_RS07950 | -
3-Deoxy-D-manno-octulosonate-8-phosphate 8-phosphohydrolase | H2O + 3-Deoxy-D-manno-octulosonate8-phosphate -> Phosphate + KDO | cytosol | 3.1.3.45 | THAL_RS04375 | -
CTP:3-deoxy-D-manno-octulosonate cytidylyltransferase | CTP + KDO -> PPi + H+ + CMP-KDO | cytosol | 2.7.7.38 | THAL_RS04110 | -
CMP-3-deoxy-D-manno-oct-2-ulosonate:(KDO)-lipid IVA 3-deoxy-D-manno-oct-2-ulosonate transferase | CMP-KDO + KDO-lipid IV(A) <-> CMP + H+ + kdo2-lipid iva | cytosol | 2.4.99.13 | THAL_RS07475 | -
Endotoxin Synthesis (lauroyl transferase) | kdo2-lipid iva + Dodecanoyl-ACP -> Lauroyl-KDO2-lipid IV(A) + ACP | cytosol | 2.3.1.-, 2.3.1.241 | - | -
Endotoxin Synthesis (myristoyl transferase) | Lauroyl-KDO2-lipid IV(A) + Myristoyl-ACP -> kdo2-lipid a + ACP | cytosol | 2.3.1.- | - | -
CMP-3-deoxy-D-manno-oct-2-ulosonate:lipid IVA 3-deoxy-D-manno-oct-2-ulosonate transferase | CMP-KDO + Lipid IV(A) <-> CMP + H+ + KDO-lipid IV(A) | cytosol | 2.4.99.12 | THAL_RS07475 | -
(R)-3-Hydroxytetradecanoly-[acyl-carrier-protein]:UDP-N-acetyl-glucosamine 3-O-(3-hydroxytetradecanoyl)transferase | UDP-N-acetylglucosamine + H+ + HMA -> UDP-3-O-(beta-hydroxymyristoyl)-N-acetylglucosamine + ACP | cytosol | 2.3.1.129 | THAL_RS00615 | -
UDP-3-O-[(3R)-3-hydroxymyristoyl]-N-acetylglucosamine amidohydrolase | H2O + UDP-3-O-(beta-hydroxymyristoyl)-N-acetylglucosamine <-> Acetate + UDP-3-O-(beta-hydroxymyristoyl)-D-glucosamine | cytosol | 3.5.1.108 | THAL_RS03505 | -
(3R)-3-hydroxymyristoyl-[acyl-carrier protein]:UDP-3-O-[(3R)-3-hydroxymyristoyl]-alpha-D-glucosamine N-acetyltransferase | UDP-3-O-(beta-hydroxymyristoyl)-D-glucosamine + HMA -> UDP-2,3-bis(3-hydroxytetradecanoyl)glucosamine + ACP | cytosol | 2.3.1.191 | THAL_RS02880 | -
UDP-2,3-bis(3-hydroxytetradecanoyl)glucosamine:2,3-bis-(3-hydroxytetradecanoyl)-alpha-D-glucosaminyl-1-phosphate 2,3-bis(3-hydroxytetradecanoyl)-glucosaminyltransferase | UDP-2,3-bis(3-hydroxytetradecanoyl)glucosamine + Lipid X <-> UDP + Lipid A disaccharide | cytosol | 2.4.1.182 | THAL_RS00635 | -
ATP:2,3,2',3'-tetrakis(3-hydroxytetradecanoyl)-D-glucosaminyl-beta-D-1,6-glucosaminyl-alpha-phosphate 4-O'-phosphotransferase | ATP + Lipid A disaccharide -> ADP + H+ + Lipid IV(A) | cytosol | 2.7.1.130 | - | -
UDP-2,3-bis[(3R)-3-hydroxymyristoyl]-alpha-D-glucosamine 2,3-bis[(3R)-3-hydroxymyristoyl]-beta-D-glucosaminyl 1-phosphate phosphohydrolase | H2O + UDP-2,3-bis(3-hydroxytetradecanoyl)glucosamine -> 2 H+ + UMP + Lipid X | cytosol | 3.6.1.54 | - | -
D-glycero-beta-D-manno-heptose-7-phosphate aldose-ketose-isomerase | Sedoheptulose7-phosphate -> D-Glycero-D-manno-heptose7-phosphate | cytosol | 5.3.1.28 | - | -
ATP:D-glycero-beta-D-manno-heptose 7-phosphate 1-phosphotransferase | ATP + D-Glycero-D-manno-heptose7-phosphate -> ADP + H+ + D-Glycero-D-manno-heptose1-7-bisphosphate | cytosol | 2.7.1.167 | - | -
D-glycero-beta-D-manno-heptose 1,7-bisphosphate 7-phosphohydrolase | H2O + D-Glycero-D-manno-heptose1-7-bisphosphate -> Phosphate + D-Glycero-D-manno-heptose1-phosphate | cytosol | 3.1.3.82 | - | -
ATP:D-glycero-beta-D-manno-heptose 1-phosphate adenylyltransferase | ATP + D-Glycero-D-manno-heptose1-phosphate -> PPi + ADP-D-glycero-D-manno-heptose | cytosol | 2.7.7.70 | - | -
ADP-D-glycero-D-manno-heptose 6-epimerase | ADP-D-glycero-D-manno-heptose <-> ADP-L-glycero-D-manno-heptose | cytosol | 5.1.3.20 | THAL_RS06030 | -

Genes: THAL_RS07950, THAL_RS04375, THAL_RS00635, THAL_RS02880, THAL_RS03505, THAL_RS04110, THAL_RS07475, THAL_RS00615, THAL_RS06030

Subsystem: Lipopolysaccharide biosynthesis